Cardiolipin Biosynthesis CL(18:1(11Z)/20:4(5Z,8Z,11Z,14Z)/22:6(4Z,7Z,10Z,13Z,16Z,19Z)/18:1(11Z)) (SMP0028753, PW029630)

Organism: Homo sapiens
Category: Metabolic

Summary
Cardiolipin (CL) is an important component of the inner mitochondrial membrane where it constitutes about 20% of the total lipid composition. It is essential for the optimal function of numerous enzymes that are involved in mitochondrial energy metabolism. (Wikipedia) Cardiolipin biosynthesis occurs mainly in the mitochondria, but there also exists an alternative synthesis route for CDP-diacylglycerol that takes place in the endoplasmic reticulum. This second route may supplement this pathway. All membrane-localized enzymes are coloured dark green in the image. First, dihydroxyacetone phosphate (or glycerone phosphate) from glycolysis is used by the cytosolic enzyme glycerol-3-phosphate dehydrogenase [NAD(+)] to synthesize sn-glycerol 3-phosphate. Second, the mitochondrial outer membrane enzyme glycerol-3-phosphate acyltransferase esterifies an acyl-group to the sn-1 position of sn-glycerol 3-phosphate to form 1-acyl-sn-glycerol 3-phosphate (lysophosphatidic acid or LPA). Third, the enzyme 1-acyl-sn-glycerol-3-phosphate acyltransferase converts LPA into phosphatidic acid (PA or 1,2-diacyl-sn-glycerol 3-phosphate) by esterifying an acyl-group to the sn-2 position of the glycerol backbone. PA is then transferred to the inner mitochondrial membrane to continue cardiolipin synthesis. Fourth, magnesium-dependent phosphatidate cytidylyltransferase catalyzes the conversion of PA into CDP-diacylglycerol. Fifth, CDP-diacylglycerol--glycerol-3-phosphate 3-phosphatidyltransferase synthesizes phosphatidylglycerophosphate (PGP). Sixth, phosphatidylglycerophosphatase and protein-tyrosine phosphatase dephosphorylates PGP to form phosphatidylglycerol (PG). Last, cardiolipin synthase catalyzes the synthesis of cardiolipin by transferring a phosphatidyl group from a second CDP-diacylglycerol to PG. It requires a divalent metal cation cofactor.

Proteins
Phosphatidate cytidylyltransferase 2 (CDS2, O95674); Cardiolipin synthase (CRLS1, Q9UJA2); CDP-diacylglycerol--glycerol-3-phosphate 3-phosphatidyltransferase, mitochondrial (PGS1, Q32NB8); Glycerol-3-phosphate acyltransferase 1, mitochondrial (GPAM, Q9HCL2); Glycerol-3-phosphate dehydrogenase [NAD(+)], cytoplasmic (GPD1, P21695); Phosphatidylglycerophosphatase and protein-tyrosine phosphatase 1 (PTPMT1, Q8WUK0); 1-acyl-sn-glycerol-3-phosphate acyltransferase epsilon (AGPAT5, Q9NUQ2)

Metabolites
Arachidonyl-CoA; CDP-DG(18:1(11Z)/20:4(5Z,8Z,11Z,14Z)); CDP-DG(22:6(4Z,7Z,10Z,13Z,16Z,19Z)/18:1(11Z)); CL(18:1(11Z)/20:4(5Z,8Z,11Z,14Z)/22:6(4Z,7Z,10Z,13Z,16Z,19Z)/18:1(11Z)); Coenzyme A; Cytidine monophosphate; Cytidine triphosphate; Dihydroxyacetone phosphate; Glycerol 3-phosphate; Hydrogen Ion; LPA(18:1(11Z)/0:0); NAD; NADH; PA(18:1(11Z)/20:4(5Z,8Z,11Z,14Z)); PG(18:1(11Z)/20:4(5Z,8Z,11Z,14Z)); PGP(18:1(11Z)/20:4(5Z,8Z,11Z,14Z)); Phosphate; Pyrophosphate; Water; cis-Vaccenoyl-CoA

Steps
1. NADH + Dihydroxyacetone phosphate + Hydrogen Ion => NAD + Glycerol 3-phosphate; catalyst: Glycerol-3-phosphate dehydrogenase [NAD(+)], cytoplasmic (GPD1)
2. Glycerol 3-phosphate + cis-Vaccenoyl-CoA => Coenzyme A + LPA(18:1(11Z)/0:0); catalyst: Glycerol-3-phosphate acyltransferase 1, mitochondrial (GPAM)
3. Arachidonyl-CoA + LPA(18:1(11Z)/0:0) => Coenzyme A + PA(18:1(11Z)/20:4(5Z,8Z,11Z,14Z)); catalyst: 1-acyl-sn-glycerol-3-phosphate acyltransferase epsilon (AGPAT5)
4. Cytidine triphosphate + PA(18:1(11Z)/20:4(5Z,8Z,11Z,14Z)) => CDP-DG(18:1(11Z)/20:4(5Z,8Z,11Z,14Z)) + Pyrophosphate; catalyst: Phosphatidate cytidylyltransferase 2 (CDS2); EC 2.7.7.41
5. CDP-DG(18:1(11Z)/20:4(5Z,8Z,11Z,14Z)) + Glycerol 3-phosphate => Cytidine monophosphate + PGP(18:1(11Z)/20:4(5Z,8Z,11Z,14Z)); catalyst: CDP-diacylglycerol--glycerol-3-phosphate 3-phosphatidyltransferase, mitochondrial (PGS1); EC 2.7.8.5
6. Water + PGP(18:1(11Z)/20:4(5Z,8Z,11Z,14Z)) => PG(18:1(11Z)/20:4(5Z,8Z,11Z,14Z)) + Phosphate; catalyst: Phosphatidylglycerophosphatase and protein-tyrosine phosphatase 1 (PTPMT1)
7. CDP-DG(22:6(4Z,7Z,10Z,13Z,16Z,19Z)/18:1(11Z)) + PG(18:1(11Z)/20:4(5Z,8Z,11Z,14Z)) => Cytidine monophosphate + CL(18:1(11Z)/20:4(5Z,8Z,11Z,14Z)/22:6(4Z,7Z,10Z,13Z,16Z,19Z)/18:1(11Z)); catalyst: Cardiolipin synthase (CRLS1)

Linked pathways
Glycolysis via Dihydroxyacetone phosphate

References
PMID 16678169, PMID 21173190, PMID 22409430, PMID 18238778, PMID 16460752, PMID 24549054, PMID 7772607, PMID 14702039, PMID 17974005